Thiamine metabolism in Homo sapiens
Subsystem of Recon205_20150128 (opencobra/cobratoolbox), a genome-scale metabolic model of Homo sapiens. It holds 6 reactions and 2 genes.

1. thiamin pyrophosphatase, mitochondrial, EC 3.6.1.15
   H2O + Thiamine diphosphate -> H+ + phosphate + Thiamin monophosphate  (mitochondrion)
   Evidence: PMID 9755848

2. thiamin pyrophosphatase, EC 3.6.1.15
   H2O + Thiamine diphosphate -> H+ + phosphate + Thiamin monophosphate  (cytosol)
   Evidence: PMID 2171493, 8522961
   Note: _01-25-05 IT AMF

3. thiamin phosphatase, EC 3.1.3.2
   H2O + Thiamin monophosphate -> phosphate + Thiamin  (cytosol)
   Evidence: PMID 11997266, 8522961
   Note: EC 3.1.3.- NCD

4. Thiamin pyrophosphokinase (EC 2.7.6.2)
   ATP + Thiamin -> H+ + AMP + Thiamine diphosphate  (cytosol)
   Genes: TPK1

5. thiamine-diphosphate kinase, EC 2.7.6.2
   ATP + Thiamine diphosphate -> ADP + thiamine(1+) triphosphate(4-)  (cytosol)
   Evidence: PMID 8522961
   Note: also EC 2.7.6.2 - NCD

6. thiamine-triphosphatase, EC 3.6.1.28
   H2O + thiamine(1+) triphosphate(4-) -> H+ + phosphate + Thiamine diphosphate  (cytosol)
   Genes: THTPA
   Evidence: PMID 15109578, 8522961

Genes: THTPA, TPK1